Glycolysis / Gluconeogenesis in Yersinia pestis CO92
Subsystem of Yersinia pestis CO92_GCF_000009065.1.seed (wupeng1998/PEAR), a genome-scale metabolic model of Yersinia pestis CO92. It holds 18 reactions and 25 genes.
The model file names no subsystems; reactions are grouped by the subsystem or pathway that their identifiers have in BiGG, VMH, KEGG or MetaCyc, so a group may be only a fragment of its pathway.

reaction | equation | compartment | EC | gene rule | PMID
rxn00247_c0: ATP:oxaloacetate carboxy-lyase (transphosphorylating;phosphoenolpyruvate-forming) | ATP + Oxaloacetate → ADP + CO2 + Phosphoenolpyruvate | cytosol | 4.1.1.49 | pckA [WP_002208912.1] | -
rxn00459_c0: 2-phospho-D-glycerate hydro-lyase (phosphoenolpyruvate-forming) | 2-Phospho-D-glycerate ⇌ H2O + Phosphoenolpyruvate | cytosol | 4.2.1.11 | eno [WP_002209377.1] | -
rxn03482_c0: Salicin 6-phosphate glucohydrolase | H2O + Salicin-6P → beta-D-Glucose 6-phosphate + Saligenin | cytosol | 3.2.1.86 | YPO_RS07275 [WP_002208842.1] | -
rxn02380_c0: beta-D-Glucose 6-phosphate ketol-isomerase | beta-D-Glucose 6-phosphate ⇌ D-fructose-6-phosphate | cytosol | 5.3.1.9 | pgi [WP_002212085.1] | -
rxn00781_c0: D-Glyceraldehyde-3-phosphate:NAD+ oxidoreductase(phosphorylating) | NAD + Phosphate + Glyceraldehyde3-phosphate ⇌ NADH + H+ + 1,3-Bisphospho-D-glycerate | cytosol | 1.2.1.12, 1.2.1.59 | gapA [WP_002224141.1] | -
rxn01100_c0: ATP:3-phospho-D-glycerate 1-phosphotransferase | ATP + 3-Phosphoglycerate ⇌ ADP + 1,3-Bisphospho-D-glycerate | cytosol | 2.7.2.3 | pgk [WP_002209963.1] | -
rxn00499_c0: (S)-Lactate:NAD+ oxidoreductase | NAD + L-Lactate ⇌ NADH + Pyruvate + H+ | cytosol | 1.1.1.27 | lldD [WP_002211919.1] | -
rxn00148_c0: ATP:pyruvate 2-O-phosphotransferase | ATP + Pyruvate → ADP + Phosphoenolpyruvate + H+ | cytosol | 2.7.1.40 | pykF [WP_002210936.1] or pyk [WP_002211193.1] | -
rxn00011_c0: pyruvate:thiamin diphosphate acetaldehydetransferase (decarboxylating) | Pyruvate + TPP + H+ → CO2 + 2-Hydroxyethyl-ThPP | cytosol | 1.2.4.1, 2.2.1.6, 4.1.1.1 | aceE [WP_002209329.1] or ((ilvN [WP_002210448.1] or ilvM [WP_002212016.1] or ilvN [WP_002211026.1]) and (ilvI [WP_002228103.1] or ilvG [WP_002212017.1] or ilvB [WP_002211027.1])) | -
rxn02342_c0: 2-(alpha-Hydroxyethyl)thiamine diphosphate:lipoamide | Lipoamide + 2-Hydroxyethyl-ThPP ⇌ TPP + S-Acetyldihydrolipoamide | cytosol | 1.2.4.1 | aceE [WP_002209329.1] | -
rxn01871_c0: acetyl-CoA:enzyme N6-(dihydrolipoyl)lysine S-acetyltransferase | Acetyl-CoA + Dihydrolipoamide ⇌ CoA + S-Acetyldihydrolipoamide | cytosol | 2.3.1.12 | aceF [WP_002209330.1] | -
rxn00747_c0: D-glyceraldehyde-3-phosphate aldose-ketose-isomerase | Glyceraldehyde3-phosphate ⇌ Glycerone-phosphate | cytosol | 5.3.1.1 | tpiA [WP_002208959.1] | -
rxn03481_c0: Arbutin 6-phosphate glucohydrolase | H2O + Arbutin-6P → Quinol + beta-D-Glucose 6-phosphate | cytosol | 3.2.1.86 | YPO_RS07275 [WP_002208842.1] | -
rxn01106_c0: 2-Phospho-D-glycerate 2,3-phosphomutase | 2-Phospho-D-glycerate ⇌ 3-Phosphoglycerate | cytosol | 5.4.2.1, 5.4.2.11, 5.4.2.12 | gpmB [WP_002209230.1] or gpmA [WP_002210746.1] or gpmM [WP_002208979.1] | -
rxn00543_c0: Ethanol:NAD+ oxidoreductase | NAD + Ethanol ⇌ NADH + H+ + Acetaldehyde | cytosol | 1.1.1.1, 1.1.1.71 | adhE [WP_002210657.1] | -
rxn00507_c0: Acetaldehyde:NADP+ oxidoreductase | H2O + NADP + Acetaldehyde ⇌ NADPH + Acetate + 2 H+ | cytosol | 1.2.1.3, 1.2.1.4, 1.2.1.5 | YPO_RS16375 [WP_002208574.1] or yqhD [WP_002212174.1] | -
rxn00175_c0: Acetate:CoA ligase (AMP-forming) | ATP + CoA + Acetate → PPi + AMP + Acetyl-CoA + H+ | cytosol | 6.2.1.1 | acs [WP_002209031.1] | -
rxn00704_c0: alpha-D-Glucose 1-phosphate 1,6-phosphomutase | Glucose-1-phosphate ⇌ D-glucose-6-phosphate | cytosol | 5.4.2.2, 5.4.2.5 | pgm [WP_002216360.1] | -

Genes: pckA, aceE, pykF, pyk, YPO_RS07275, gapA, pgi, lldD, tpiA, aceF, pgk, gpmB, gpmA, gpmM, adhE, ilvN, ilvM, ilvI, ilvG, ilvB, eno, acs, pgm, YPO_RS16375, yqhD